succinate to cytochrome bo oxidase electron transfer in Nostoc punctiforme
Subsystem of Nostoc-punctiforme (paromita98/RECONSTRUCTION-OF-GENOME-SCALE-METABOLIC-MODEL), a genome-scale metabolic model of Nostoc punctiforme. It holds 6 reactions and 1 gene.

1. fumarate reductase (rxn08527_c0), EC 1.3.5.1
   Fumarate + Menaquinol 8 -> Succinate + Menaquinone 8  (cytosol)
   Genes: NC_010628_1_3432224_3430503

2. fumarate reductase complex (i.e. FRD, involved in anaerobic respiration, repressed in aerobic respiration) (rxn09272_c0), EC 1.3.5.1
   Succinate + Ubiquinone-8 -> Fumarate + Ubiquinol-8  (cytosol)
   Genes: NC_010628_1_3432224_3430503

3. fumarate reductase (rxn08528_c0), EC 1.3.5.1
   Fumarate + 2-Demethylmenaquinol 8 -> Succinate + 2-Demethylmenaquinone 8  (cytosol)
   Genes: NC_010628_1_3432224_3430503

4. Succinic dehydrogenase (rxn09417_c0), EC 1.3.5.1
   Succinate + Ubiquinone-6 -> Fumarate + Ubiquinol-6  (cytosol)
   Genes: NC_010628_1_3432224_3430503

5. succinate dehydrogenase (menaquinol 7:0 proton) (rxn13706_c0), EC 1.3.5.1
   Fumarate [cytosol] + mql7 [extracellular space] <-> Succinate [cytosol] + Menaquinone 7 [extracellular space]
   Genes: NC_010628_1_3432224_3430503

6. succinate dehydrogenase (methylmenaquinol 7: 0proton) (rxn13707_c0), EC 1.3.5.1
   Fumarate [cytosol] + methymenaquinol 7 [extracellular space] -> Succinate [cytosol] + methylmenaquinone 7 [extracellular space]
   Genes: NC_010628_1_3432224_3430503